# Cardiolipin Biosynthesis CL(18:0/20:2(11Z,14Z)/20:2(11Z,14Z)/22:5(7Z,10Z,13Z,16Z,19Z)) (SMP0650998)

Organism: Rattus norvegicus
Category: Metabolite Pathway / Metabolic
Propagated by homology from S

## Summary
Cardiolipin (CL) is an important component of the inner mitochondrial membrane where it constitutes about 20% of the total lipid composition. It is essential for the optimal function of numerous enzymes that are involved in mitochondrial energy metabolism (Wikipedia). Cardiolipin biosynthesis occurs mainly in the mitochondria, but there also exists an alternative synthesis route for CDP-diacylglycerol that takes place in the endoplasmic reticulum. This second route may supplement this pathway. All membrane-localized enzymes are coloured dark green in the image. First, dihydroxyacetone phosphate (or glycerone phosphate) from glycolysis is used by the cytosolic enzyme glycerol-3-phosphate dehydrogenase [NAD(+)] to synthesize sn-glycerol 3-phosphate. Second, the mitochondrial outer membrane enzyme glycerol-3-phosphate acyltransferase esterifies an acyl-group to the sn-1 position of sn-glycerol 3-phosphate to form 1-acyl-sn-glycerol 3-phosphate (lysophosphatidic acid or LPA). Third, the enzyme 1-acyl-sn-glycerol-3-phosphate acyltransferase converts LPA into phosphatidic acid (PA or 1,2-diacyl-sn-glycerol 3-phosphate) by esterifying an acyl-group to the sn-2 position of the glycerol backbone. PA is then transferred to the inner mitochondrial membrane to continue cardiolipin synthesis. Fourth, magnesium-dependent phosphatidate cytidylyltransferase catalyzes the conversion of PA into CDP-diacylglycerol. Fifth, CDP-diacylglycerol--glycerol-3-phosphate 3-phosphatidyltransferase synthesizes phosphatidylglycerophosphate (PGP). Sixth, phosphatidylglycerophosphatase and protein-tyrosine phosphatase dephosphorylates PGP to form phosphatidylglycerol (PG). Last, cardiolipin synthase catalyzes the synthesis of cardiolipin by transferring a phosphatidyl group from a second CDP-diacylglycerol to PG. It requires a divalent metal cation cofactor.

## References
PMID 15057822, PMID 22673903, PMID 15489334, PMID 15632090